BPE_RA8 (Devlin-Moyer/macaw): L-phenylalanine biosynthesis I
Organism: an organism or community that the file does not name
3 reactions and 2 genes.

1. chorismate mutase (CHORISMATEMUT-RXN), EC 5.4.99.5
   chorismate <=> prephenate  (system)
   Genes: BP0946

2. prephenate dehydratase (PREPHENATEDEHYDRAT-RXN), EC 4.2.1.51
   prephenate + H+ <=> CO2 + 2-oxo-3-phenylpropanoate + H2O  (system)
   Genes: BP0946

3. L-phenylalanine:2-oxoglutarate aminotransferase;glutamate:phenylpyruvate aminotransferase;phenylalanine transaminase;glutamate:phenylalanine aminotransferase;tyrosine/phenylalanine aminotransferase (PHEAMINOTRANS-RXN), EC 2.6.1.57
   L-glutamate + 2-oxo-3-phenylpropanoate <=> 2-oxoglutarate + L-phenylalanine  (system)
   Genes: BP2858